Path2Models BMID000000142488: Riboflavin metabolism
Organism: Thioalkalivibrio nitratireducens (strain DSM 14787 / UNIQEM 213 / ALEN2)
9 reactions and 6 genes.
The model assigns no subsystems; reactions are grouped by the KEGG pathway of their KEGG reaction, so a group may be only a fragment of its pathway. Arrows are two-way because the pipeline did not curate directions.

- H(+) + ATP + flavin mononucleotide <=> diphosphate(3-) + FAD in the intracellular. ATP:FMN adenylyltransferase (EC 2.7.7.2), encoded by TVNIR_0167.
- 3 H2O + GTP <=> 2 H(+) + diphosphate(3-) + formate + 2,5-diamino-4-hydroxy-6-(5-phosphonatoribosylamino)pyrimidine(3-) in the intracellular. GTP 7,8-8,9-dihydrolase (diphosphate-forming) (EC 3.5.4.25), encoded by TVNIR_1316 or TVNIR_2873.
- H(+) + H2O + 2,5-diamino-4-hydroxy-6-(5-phosphonatoribosylamino)pyrimidine(3-) <=> NH4(+) + 5-amino-6-(5-phospho-D-ribosylamino)uracil in the intracellular. 2,5-Diamino-6-hydroxy-4-(5-phosphoribosylamino)-pyrimidine 2-aminohydrolase (EC 3.5.4.26), encoded by TVNIR_2876.
- H(+) + 5-amino-6-(5-phospho-D-ribosylamino)uracil + NADPH <=> 5-amino-6-(5-phospho-D-ribitylamino)uracil + NADP(+) in the intracellular. 5-amino-6-(5-phosphoribitylamino)uracil:NADP+ 1'-oxidoreductase (EC 1.1.1.193), encoded by TVNIR_2876.
- H(+) + 1-deoxy-L-glycero-tetrulose 4-phosphate + formate <=> D-ribulose 5-phosphate(2-) in the intracellular. D-ribulose 5-phosphate formate-lyase (L-3,4-dihydroxybutan-2-one 4-phosphate-forming) (EC 4.1.99.12), encoded by TVNIR_2873.
- H(+) + flavin mononucleotide + ADP <=> riboflavin + ATP in the intracellular. ATP:riboflavin 5'-phosphotransferase (EC 2.7.1.26), encoded by TVNIR_0167.
- H(+) + riboflavin + 5-amino-6-(D-ribitylamino)uracil <=> H(+) + 2 6,7-dimethyl-8-(1-D-ribityl)lumazine in the intracellular. 6,7-Dimethyl-8-(1-D-ribityl)lumazine:6,7-dimethyl-8-(1-D-ribityl)lumazine 2,3-butanediyltransferase (EC 2.5.1.9), encoded by TVNIR_2875.
- H(+) + 6,7-dimethyl-8-(1-D-ribityl)lumazine + 2 H2O + phosphate <=> H(+) + 1-deoxy-L-glycero-tetrulose 4-phosphate + 5-amino-6-(D-ribitylamino)uracil in the intracellular. 5-amino-6-(D-ribitylamino)uracil butanedionetransferase (EC 2.5.1.78, 2.5.1.9), encoded by TVNIR_0990.
- H(+) + CDP + flavin mononucleotide <=> riboflavin + CTP(3-) in the intracellular. CTP:riboflavin 5'-phosphotransferase (EC 2.7.1.161), encoded by TVNIR_0167.